One subsystem of blankName (saracardoso/Metabolic_Models), a genome-scale metabolic model of Homo sapiens: 11 reactions and 8 genes.

1. MAR04064, EC 3.1.3.74
   H2O + pyridoxal-phosphate -> Pi + pyridoxal  (cytosol)
   Genes: SH3BP1 or ENSG00000100101 or PHOSPHO2 or KLHL23 or PDXP
   Evidence: PMID 1322411, 14522954 Closed in the default model.

2. MAR04065, EC 2.7.1.35
   ATP + pyridoxal -> ADP + H+ + pyridoxal-phosphate  (cytosol)
   Genes: PDXK
   Evidence: PMID 6088736 Closed in the default model.

3. MAR04071, EC 1.1.3.12, 1.4.3.5
   H2O2 + pyridoxal <-> O2 + pyridoxine  (cytosol)
   Genes: PNPO
   Evidence: PMID 6088736, 9601034

4. MAR04066, EC 2.7.1.35
   ATP + pyridoxine -> ADP + H+ + pyridoxine-phosphate  (cytosol)
   Genes: PDXK
   Evidence: PMID 6088736

5. MAR04067, EC 1.4.3.5
   O2 + pyridoxine-phosphate -> H2O2 + pyridoxal-phosphate  (cytosol)
   Genes: PNPO
   Evidence: PMID 6088736, 9601034

6. MAR08725, EC 3.1.3.74
   H2O + pyridoxine-phosphate -> Pi + pyridoxine  (cytosol)
   Genes: PHOSPHO2 or PDXP Closed in the default model.

7. MAR08102, EC 1.2.3.1
   H2O + O2 + pyridoxal -> 4-pyridoxate + H2O2  (cytosol)
   Genes: AOX1

8. MAR04068, EC 2.7.1.35
   ATP + pyridoxamine -> ADP + H+ + pyridoxamine-phosphate  (cytosol)
   Genes: PDXK
   Evidence: PMID 6088736

9. MAR04069, EC 1.4.3.5
   H2O + O2 + pyridoxamine-phosphate -> H+ + H2O2 + NH3 + pyridoxal-phosphate  (cytosol)
   Genes: PNPO
   Evidence: PMID 6088736, 9601034

10. MAR08724, EC 3.1.3.74
   H2O + pyridoxamine-phosphate -> Pi + pyridoxamine  (cytosol)
   Genes: PHOSPHO2 or PDXP Closed in the default model.

11. MAR04070, EC 1.4.3.5
   H2O + O2 + pyridoxamine -> H+ + H2O2 + NH3 + pyridoxal  (cytosol)
   Genes: PNPO
   Evidence: PMID 6088736, 9601034

Genes: SH3BP1, ENSG00000100101, PHOSPHO2, KLHL23, PDXP, PDXK, PNPO, AOX1

Subsystem: Vitamin B6 metabolism